Biosynthesis of cofactors - Pseudomonas asgharzadehiana (part 1 of 2)
KEGG pathway pasg01240
Organism: Pseudomonas asgharzadehiana (Prokaryotes > Bacteria > other Gammaproteobacteria > Pseudomonas)
The steps and any description are KEGG's general ones. This genome's genes are matched to them by orthology.
Class: Pathway map

## Heme biosynthesis, plants and bacteria, glutamate => heme (module M00121, complete in this genome)
1. L-Glutamate => L-Glutamyl-tRNA(Glu). tRNA(Glu) + L-Glutamate + ATP <=> L-Glutamyl-tRNA(Glu) + Diphosphate + AMP (R05578, EC 6.1.1.17). Catalysed by glutamyl-tRNA synthetase: gltX (KSS96_19380).
2. L-Glutamyl-tRNA(Glu) => (S)-4-Amino-5-oxopentanoate. L-Glutamyl-tRNA(Glu) + NADPH + H+ <=> (S)-4-Amino-5-oxopentanoate + tRNA(Glu) + NADP+ (R04109, EC 1.2.1.70). Catalysed by glutamyl-tRNA reductase: hemA (KSS96_04485).
3. (S)-4-Amino-5-oxopentanoate => 5-Aminolevulinate. 5-Aminolevulinate <=> (S)-4-Amino-5-oxopentanoate (R02272, EC 5.4.3.8). Catalysed by glutamate-1-semialdehyde 2,1-aminomutase: KSS96_11220, hemL (KSS96_25165).
4. 5-Aminolevulinate => Porphobilinogen. 2 5-Aminolevulinate <=> Porphobilinogen + 2 H2O (R00036, EC 4.2.1.24). Catalysed by porphobilinogen synthase: hemB (KSS96_10425), hemB (KSS96_27640).
5. Porphobilinogen => Hydroxymethylbilane. 4 Porphobilinogen + H2O <=> Hydroxymethylbilane + 4 Ammonia (R00084, EC 2.5.1.61). Catalysed by hydroxymethylbilane synthase: hemC (KSS96_27750).
6. Hydroxymethylbilane => Uroporphyrinogen III. Hydroxymethylbilane <=> Uroporphyrinogen III + H2O (R03165, EC 4.2.1.75). Catalysed by uroporphyrinogen-III synthase: KSS96_27745.
7. Uroporphyrinogen III => Coproporphyrinogen III. Uroporphyrinogen III <=> Coproporphyrinogen III + 4 CO2 (R03197, EC 4.1.1.37). Catalysed by uroporphyrinogen decarboxylase: hemE (KSS96_03035).
8. Coproporphyrinogen III => Protoporphyrinogen IX. Coproporphyrinogen III + Oxygen <=> Protoporphyrinogen IX + 2 CO2 + 2 H2O (R03220, EC 1.3.3.3). Catalysed by coproporphyrinogen III oxidase: hemF (KSS96_00995). Alternatively: Coproporphyrinogen III + 2 S-Adenosyl-L-methionine <=> Protoporphyrinogen IX + 2 CO2 + 2 L-Methionine + 2 5'-Deoxyadenosine (R06895, EC 1.3.98.3). Catalysed by oxygen-independent coproporphyrinogen III oxidase: KSS96_17075, hemN (KSS96_21130).
9. Protoporphyrinogen IX => Protoporphyrin. Protoporphyrinogen IX + 3 Acceptor <=> Protoporphyrin + 3 Reduced acceptor (R12605, EC 1.3.99.-). Catalysed by protoporphyrinogen IX oxidase: hemJ (KSS96_25940).
10. Protoporphyrin => Heme. Protoporphyrin + Fe2+ <=> Heme + 2 H+ (R00310, EC 4.98.1.1). Catalysed by protoporphyrin/coproporphyrin ferrochelatase: hemH (KSS96_04580).

## Cobalamin biosynthesis, cobyrinate a,c-diamide => cobalamin (module M00122, complete in this genome)
1. Cob(II)yrinate a,c diamide => Adenosyl cobyrinate a,c diamide. 2 ATP + 2 Cob(II)yrinate a,c diamide + [Reduced NADPH---hemoprotein reductase] <=> 2 Triphosphate + 2 Adenosyl cobyrinate a,c diamide + [Oxidized NADPH---hemoprotein reductase] (R12184, EC 2.5.1.17). Catalysed by cob(I)alamin adenosyltransferase: KSS96_22895; cob(I)alamin adenosyltransferase: cobO (KSS96_20765).
2. Adenosyl cobyrinate a,c diamide => Adenosyl cobyrinate hexaamide. Adenosyl cobyrinate a,c diamide + 4 L-Glutamine + 4 ATP + 4 H2O <=> Adenosyl cobyrinate hexaamide + 4 L-Glutamate + 4 Orthophosphate + 4 ADP (R05225, EC 6.3.5.10). Catalysed by adenosylcobyric acid synthase: KSS96_20740.
3. Adenosyl cobyrinate hexaamide => Adenosyl cobinamide. ATP + Adenosyl cobyrinate hexaamide + (R)-1-Aminopropan-2-ol <=> ADP + Orthophosphate + Adenosyl cobinamide (R07302, EC 6.3.1.10). Catalysed by cobalamin biosynthesis protein CobC: cobD (KSS96_20745); adenosylcobinamide-phosphate synthase: cbiB (KSS96_20750).
4. Adenosyl cobinamide => Adenosyl cobinamide phosphate. Adenosyl cobinamide + ATP <=> Adenosyl cobinamide phosphate + ADP (R05221, EC 2.7.1.156). Catalysed by adenosylcobinamide kinase / adenosylcobinamide-phosphate guanylyltransferase: cobU (KSS96_20735). Alternatively: Adenosyl cobinamide + GTP <=> Adenosyl cobinamide phosphate + GDP (R06558, EC 2.7.1.156). Catalysed by adenosylcobinamide kinase / adenosylcobinamide-phosphate guanylyltransferase: cobU.
  Alternative to steps 3-4: Adenosyl cobyrinate hexaamide => Adenosyl cobinamide phosphate. Adenosyl cobyrinate hexaamide + D-1-Aminopropan-2-ol O-phosphate + ATP <=> Adenosyl cobinamide phosphate + ADP + Orthophosphate (R06529, EC 6.3.1.10). Catalysed by cobalamin biosynthesis protein CobC: cobD; adenosylcobinamide-phosphate synthase: cbiB.
5. Adenosyl cobinamide phosphate => Adenosine-GDP-cobinamide. Adenosyl cobinamide phosphate + GTP <=> Adenosine-GDP-cobinamide + Diphosphate (R05222, EC 2.7.7.62). Catalysed by adenosylcobinamide kinase / adenosylcobinamide-phosphate guanylyltransferase: cobU.
6. New starting compound: Dimethylbenzimidazole => N1-(5-Phospho-alpha-D-ribosyl)-5,6-dimethylbenzimidazole. Nicotinate D-ribonucleotide + Dimethylbenzimidazole <=> Nicotinate + N1-(5-Phospho-alpha-D-ribosyl)-5,6-dimethylbenzimidazole + H+ (R04148, EC 2.4.2.21). Catalysed by nicotinate-nucleotide--dimethylbenzimidazole phosphoribosyltransferase: cobT (KSS96_20730).
7. N1-(5-Phospho-alpha-D-ribosyl)-5,6-dimethylbenzimidazole => alpha-Ribazole. N1-(5-Phospho-alpha-D-ribosyl)-5,6-dimethylbenzimidazole + H2O <=> alpha-Ribazole + Orthophosphate (R04594, EC 3.1.3.73). Catalysed by alpha-ribazole phosphatase: KSS96_20725.
8. Adenosine-GDP-cobinamide + alpha-Ribazole => Cobamide coenzyme. Cobamide coenzyme + GMP <=> Adenosine-GDP-cobinamide + alpha-Ribazole (R05223, EC 2.7.8.26). Catalysed by adenosylcobinamide-GDP ribazoletransferase: KSS96_20720.

## Riboflavin biosynthesis, plants and bacteria, GTP => riboflavin/FMN/FAD (module M00125, complete in this genome)
1. GTP => 2,5-Diamino-6-(5-phospho-D-ribosylamino)pyrimidin-4(3H)-one. GTP + 4 H2O <=> Formate + 2,5-Diamino-6-(5-phospho-D-ribosylamino)pyrimidin-4(3H)-one + 2 Orthophosphate (R00425, EC 3.5.4.25). Catalysed by GTP cyclohydrolase II: ribA (KSS96_25480); 3,4-dihydroxy 2-butanone 4-phosphate synthase / GTP cyclohydrolase II: KSS96_09825, KSS96_25505.
2. 2,5-Diamino-6-(5-phospho-D-ribosylamino)pyrimidin-4(3H)-one => 5-Amino-6-(5'-phosphoribosylamino)uracil. 2,5-Diamino-6-(5-phospho-D-ribosylamino)pyrimidin-4(3H)-one + H2O <=> 5-Amino-6-(5'-phosphoribosylamino)uracil + Ammonia (R03459, EC 3.5.4.26). Catalysed by diaminohydroxyphosphoribosylaminopyrimidine deaminase / 5-amino-6-(5-phosphoribosylamino)uracil reductase: ribD (KSS96_25515).
3. 5-Amino-6-(5'-phosphoribosylamino)uracil => 5-Amino-6-(5'-phospho-D-ribitylamino)uracil. 5-Amino-6-(5'-phospho-D-ribitylamino)uracil + NADP+ <=> 5-Amino-6-(5'-phosphoribosylamino)uracil + NADPH + H+ (R03458, EC 1.1.1.193). Catalysed by diaminohydroxyphosphoribosylaminopyrimidine deaminase / 5-amino-6-(5-phosphoribosylamino)uracil reductase: ribD.
4. 5-Amino-6-(5'-phospho-D-ribitylamino)uracil => 5-Amino-6-(1-D-ribitylamino)uracil. 5-Amino-6-(5'-phospho-D-ribitylamino)uracil + H2O <=> 5-Amino-6-(1-D-ribitylamino)uracil + Orthophosphate (R07280, EC 3.1.3.104). Catalysed by FMN hydrolase / 5-amino-6-(5-phospho-D-ribitylamino)uracil phosphatase: KSS96_27825.
5. New starting compound: D-Ribulose 5-phosphate => L-3,4-Dihydroxybutan-2-one 4-phosphate. D-Ribulose 5-phosphate <=> L-3,4-Dihydroxybutan-2-one 4-phosphate + Formate (R07281, EC 4.1.99.12). Catalysed by 3,4-dihydroxy 2-butanone 4-phosphate synthase / GTP cyclohydrolase II: KSS96_09825, KSS96_25505.
6. 5-Amino-6-(1-D-ribitylamino)uracil + L-3,4-Dihydroxybutan-2-one 4-phosphate => 6,7-Dimethyl-8-(D-ribityl)lumazine. 5-Amino-6-(1-D-ribitylamino)uracil + L-3,4-Dihydroxybutan-2-one 4-phosphate <=> 6,7-Dimethyl-8-(D-ribityl)lumazine + 2 H2O + Orthophosphate (R04457, EC 2.5.1.78). Catalysed by 6,7-dimethyl-8-ribityllumazine synthase: KSS96_22015, ribE (KSS96_25500).
7. 6,7-Dimethyl-8-(D-ribityl)lumazine => Riboflavin. 2 6,7-Dimethyl-8-(D-ribityl)lumazine <=> Riboflavin + 5-Amino-6-(1-D-ribitylamino)uracil (R00066, EC 2.5.1.9). Catalysed by riboflavin synthase: KSS96_25510.
8. Riboflavin => FMN. ATP + Riboflavin <=> ADP + FMN (R00549, EC 2.7.1.26). Catalysed by riboflavin kinase / FMN adenylyltransferase: ribF (KSS96_04640).
9. FMN => FAD. ATP + FMN <=> Diphosphate + FAD (R00161, EC 2.7.7.2). Catalysed by riboflavin kinase / FMN adenylyltransferase: ribF.

## Ubiquinone biosynthesis, prokaryotes, chorismate (+ polyprenyl-PP) => ubiquinol (module M00117, complete in this genome)
1. Chorismate <=> 4-Hydroxybenzoate. 4-Hydroxybenzoate + Pyruvate <=> Chorismate (R01302, EC 4.1.3.40). Catalysed by chorismate lyase: KSS96_00375.
2. 4-Hydroxybenzoate + all-trans-Polyprenyl diphosphate => 4-Hydroxy-3-polyprenylbenzoate. all-trans-Polyprenyl diphosphate + 4-Hydroxybenzoate <=> 4-Hydroxy-3-polyprenylbenzoate + Diphosphate (R05000, EC 2.5.1.39). Catalysed by 4-hydroxybenzoate polyprenyltransferase: ubiA (KSS96_00380).
3. 4-Hydroxy-3-polyprenylbenzoate => 2-Polyprenylphenol. 2-Polyprenylphenol + CO2 <=> 4-Hydroxy-3-polyprenylbenzoate (R04985, EC 4.1.1.98). Catalysed by 4-hydroxy-3-polyprenylbenzoate decarboxylase: ubiD (KSS96_27570); flavin prenyltransferase: ubiX (KSS96_25350).
4. 2-Polyprenylphenol => 2-Polyprenyl-6-hydroxyphenol. 2-Polyprenylphenol + NADPH + H+ + Oxygen <=> 2-Polyprenyl-6-hydroxyphenol + NADP+ + H2O (R08768, EC 1.14.13.240). Catalysed by 2-polyprenylphenol 6-hydroxylase: KSS96_27465.
5. 2-Polyprenyl-6-hydroxyphenol => 2-Polyprenyl-6-methoxyphenol. 2-Polyprenyl-6-hydroxyphenol + S-Adenosyl-L-methionine <=> 2-Polyprenyl-6-methoxyphenol + S-Adenosyl-L-homocysteine (R08769, EC 2.1.1.222). Catalysed by 2-polyprenyl-6-hydroxyphenyl methylase / 3-demethylubiquinone-9 3-methyltransferase: KSS96_08710.
6. 2-Polyprenyl-6-methoxyphenol => 2-Methoxy-6-all-trans-polyprenyl-1,4-benzoquinol. 2-Polyprenyl-6-methoxyphenol + Oxygen <=> 2-Methoxy-6-all-trans-polyprenyl-1,4-benzoquinol + H2O (R12658, EC 1.14.13.-). Catalysed by 2-octaprenyl-6-methoxyphenol hydroxylase: ubiH (KSS96_27475).
7. 2-Methoxy-6-all-trans-polyprenyl-1,4-benzoquinol => 5-Methoxy-2-methyl-3-(all-trans-polyprenyl)benzene-1,4-diol. S-Adenosyl-L-methionine + 2-Methoxy-6-all-trans-polyprenyl-1,4-benzoquinol <=> S-Adenosyl-L-homocysteine + 5-Methoxy-2-methyl-3-(all-trans-polyprenyl)benzene-1,4-diol (R09737, EC 2.1.1.201). Catalysed by demethylmenaquinone methyltransferase / 2-methoxy-6-polyprenyl-1,4-benzoquinol methylase: ubiE (KSS96_02865).
8. 5-Methoxy-2-methyl-3-(all-trans-polyprenyl)benzene-1,4-diol => 3-Demethylubiquinol. 5-Methoxy-2-methyl-3-(all-trans-polyprenyl)benzene-1,4-diol + Reduced acceptor + Oxygen <=> 3-Demethylubiquinol + Acceptor + H2O (R12067, EC 1.14.99.60). Catalysed by 3-demethoxyubiquinol 3-hydroxylase: coq7 (KSS96_25965).
9. 3-Demethylubiquinol => Ubiquinol. S-Adenosyl-L-methionine + 3-Demethylubiquinol <=> S-Adenosyl-L-homocysteine + Ubiquinol (R12657, EC 2.1.1.64). Catalysed by 2-polyprenyl-6-hydroxyphenyl methylase / 3-demethylubiquinone-9 3-methyltransferase: KSS96_08710.

## Siroheme biosynthesis, glutamyl-tRNA => siroheme (module M00846, complete in this genome)
1. L-Glutamyl-tRNA(Glu) => (S)-4-Amino-5-oxopentanoate. Reaction R04109 (hemA), as in step 2 of module M00121.
2. (S)-4-Amino-5-oxopentanoate => 5-Aminolevulinate. Reaction R02272 (KSS96_11220, hemL), as in step 3 of module M00121.
3. 5-Aminolevulinate => Porphobilinogen. Reaction R00036 (hemB), as in step 4 of module M00121.
4. Porphobilinogen => Hydroxymethylbilane. Reaction R00084 (hemC), as in step 5 of module M00121.
5. Hydroxymethylbilane => Uroporphyrinogen III. Reaction R03165 (KSS96_27745), as in step 6 of module M00121.
6. Uroporphyrinogen III => Precorrin 2. 2 S-Adenosyl-L-methionine + Uroporphyrinogen III <=> 2 S-Adenosyl-L-homocysteine + Precorrin 2 (R03194, EC 2.1.1.107). Catalysed by uroporphyrin-III C-methyltransferase / precorrin-2 dehydrogenase / sirohydrochlorin ferrochelatase: cysG (KSS96_17690); uroporphyrin-III C-methyltransferase: cobA (KSS96_17065), cobA (KSS96_21340); uroporphyrin-III C-methyltransferase: KSS96_27740.
7. Precorrin 2 => Sirohydrochlorin. Precorrin 2 + NAD+ <=> Sirohydrochlorin + NADH + H+ (R03947, EC 1.3.1.76). Catalysed by uroporphyrin-III C-methyltransferase / precorrin-2 dehydrogenase / sirohydrochlorin ferrochelatase: cysG.
8. Sirohydrochlorin => Siroheme. Siroheme + 2 H+ <=> Fe2+ + Sirohydrochlorin (R02864, EC 4.99.1.4). Catalysed by uroporphyrin-III C-methyltransferase / precorrin-2 dehydrogenase / sirohydrochlorin ferrochelatase: cysG.

## Ubiquinone biosynthesis, O2-independent, prokaryotes, chorismate (+ polyprenyl-PP) => ubiquinol (module M00989, complete in this genome)
1. Chorismate <=> 4-Hydroxybenzoate. Reaction R01302 (KSS96_00375), as in step 1 of module M00117.
2. 4-Hydroxybenzoate + all-trans-Polyprenyl diphosphate => 4-Hydroxy-3-polyprenylbenzoate. Reaction R05000 (ubiA), as in step 2 of module M00117.
3. 4-Hydroxy-3-polyprenylbenzoate => 2-Polyprenylphenol. Reaction R04985 (ubiD, ubiX), as in step 3 of module M00117.
4. 2-Polyprenylphenol => 2-Polyprenyl-6-hydroxyphenol. 2-Polyprenylphenol + Prephenate + Acceptor <=> 2-Polyprenyl-6-hydroxyphenol + Phenylpyruvate + CO2 + Reduced acceptor (R13439, EC 1.97.1.15). Catalysed by 2-(all-trans-polyprenyl)phenol 6-hydroxylase (prephenate) UbiU: KSS96_16525; 2-(all-trans-polyprenyl)phenol 6-hydroxylase (prephenate) UbiV: KSS96_16520.
5. 2-Polyprenyl-6-hydroxyphenol => 2-Polyprenyl-6-methoxyphenol. Reaction R08769 (KSS96_08710), as in step 5 of module M00117.
6. 2-Polyprenyl-6-methoxyphenol => 2-Methoxy-6-all-trans-polyprenyl-1,4-benzoquinol. 2-Polyprenyl-6-methoxyphenol + Prephenate + Acceptor <=> 2-Methoxy-6-all-trans-polyprenyl-1,4-benzoquinol + Phenylpyruvate + CO2 + Reduced acceptor (R13440, EC 1.97.1.15). Catalysed by 2-(all-trans-polyprenyl)phenol 6-hydroxylase (prephenate) UbiU: KSS96_16525; 2-(all-trans-polyprenyl)phenol 6-hydroxylase (prephenate) UbiV: KSS96_16520.
7. 2-Methoxy-6-all-trans-polyprenyl-1,4-benzoquinol => 5-Methoxy-2-methyl-3-(all-trans-polyprenyl)benzene-1,4-diol. Reaction R09737 (ubiE), as in step 7 of module M00117.
8. 5-Methoxy-2-methyl-3-(all-trans-polyprenyl)benzene-1,4-diol => 3-Demethylubiquinol. 5-Methoxy-2-methyl-3-(all-trans-polyprenyl)benzene-1,4-diol + Prephenate + Acceptor <=> 3-Demethylubiquinol + Phenylpyruvate + CO2 + Reduced acceptor (R13441, EC 1.97.1.15). Catalysed by 2-(all-trans-polyprenyl)phenol 6-hydroxylase (prephenate) UbiU: KSS96_16525; 2-(all-trans-polyprenyl)phenol 6-hydroxylase (prephenate) UbiV: KSS96_16520.
9. 3-Demethylubiquinol => Ubiquinol. Reaction R12657 (KSS96_08710), as in step 9 of module M00117.

## Tetrahydrofolate biosynthesis, GTP => THF (module M00126, complete in this genome)
1. GTP => Formamidopyrimidine nucleoside triphosphate. GTP + H2O <=> Formamidopyrimidine nucleoside triphosphate (R00428, EC 3.5.4.16). Catalysed by GTP cyclohydrolase IA: folE (KSS96_20070), folE (KSS96_23865); GTP cyclohydrolase IB: KSS96_00650.
2. Formamidopyrimidine nucleoside triphosphate => 2,5-Diaminopyrimidine nucleoside triphosphate. Formamidopyrimidine nucleoside triphosphate + H2O <=> 2,5-Diaminopyrimidine nucleoside triphosphate + Formate (R05046, EC 3.5.4.16). Catalysed by GTP cyclohydrolase IA: folE; GTP cyclohydrolase IB: KSS96_00650.
3. 2,5-Diaminopyrimidine nucleoside triphosphate <=> 2,5-Diamino-6-(5'-triphosphoryl-3',4'-trihydroxy-2'-oxopentyl)-amino-4-oxopyrimidine (R05048, EC 3.5.4.16). Catalysed by GTP cyclohydrolase IA: folE; GTP cyclohydrolase IB: KSS96_00650.
4. 2,5-Diamino-6-(5'-triphosphoryl-3',4'-trihydroxy-2'-oxopentyl)-amino-4-oxopyrimidine => 7,8-Dihydroneopterin 3'-triphosphate. 7,8-Dihydroneopterin 3'-triphosphate + H2O <=> 2,5-Diamino-6-(5'-triphosphoryl-3',4'-trihydroxy-2'-oxopentyl)-amino-4-oxopyrimidine (R04639, EC 3.5.4.16). Catalysed by GTP cyclohydrolase IA: folE; GTP cyclohydrolase IB: KSS96_00650.
5. 7,8-Dihydroneopterin 3'-triphosphate => Dihydroneopterin phosphate. Reaction R04638. No gene is listed for this step.
6. Dihydroneopterin phosphate => 7,8-Dihydroneopterin. Reaction R04621. No gene is listed for this step.
  Alternative to steps 5-6: 7,8-Dihydroneopterin 3'-triphosphate => 7,8-Dihydroneopterin. 7,8-Dihydroneopterin 3'-triphosphate + 3 H2O <=> 7,8-Dihydroneopterin + 3 Orthophosphate (R04620, EC 3.1.3.1). Catalysed by alkaline phosphatase D: KSS96_04860.
7. 7,8-Dihydroneopterin => 6-(Hydroxymethyl)-7,8-dihydropterin. 7,8-Dihydroneopterin <=> Glycolaldehyde + 6-(Hydroxymethyl)-7,8-dihydropterin (R03504, EC 4.1.2.25). Catalysed by 7,8-dihydroneopterin aldolase/epimerase/oxygenase: folB (KSS96_26130).
8. 6-(Hydroxymethyl)-7,8-dihydropterin => 6-Hydroxymethyl-7,8-dihydropterin diphosphate. ATP + 6-(Hydroxymethyl)-7,8-dihydropterin <=> AMP + 6-Hydroxymethyl-7,8-dihydropterin diphosphate (R03503, EC 2.7.6.3). Catalysed by 2-amino-4-hydroxy-6-hydroxymethyldihydropteridine diphosphokinase: folK (KSS96_24285), folK (KSS96_26125).
9. From the product of step 7: 6-(Hydroxymethyl)-7,8-dihydropterin => Dihydropteroate. 6-(Hydroxymethyl)-7,8-dihydropterin + 4-Aminobenzoate <=> Dihydropteroate + H2O (R03066, EC 2.5.1.15). Catalysed by dihydropteroate synthase: folP (KSS96_24390).
10. From the product of step 8: 6-Hydroxymethyl-7,8-dihydropterin diphosphate => Dihydropteroate. 6-Hydroxymethyl-7,8-dihydropterin diphosphate + 4-Aminobenzoate <=> Diphosphate + Dihydropteroate (R03067, EC 2.5.1.15). Catalysed by dihydropteroate synthase: folP.
11. Dihydropteroate => Dihydrofolate. ATP + Dihydropteroate + L-Glutamate <=> ADP + Orthophosphate + Dihydrofolate (R02237, EC 6.3.2.12, 6.3.2.17). Catalysed by dihydrofolate synthase / folylpolyglutamate synthase: folC (KSS96_19265).
12. Dihydrofolate <=> Tetrahydrofolate. Tetrahydrofolate + NAD+ <=> Dihydrofolate + NADH + H+ (R00936, EC 1.5.1.3). Catalysed by dihydrofolate reductase: KSS96_27140. Alternatively: Tetrahydrofolate + NADP+ <=> Dihydrofolate + NADPH + H+ (R00939, EC 1.5.1.3). Catalysed by dihydrofolate reductase: KSS96_27140.

## Pyridoxal phosphate biosynthesis, erythrose-4P => pyridoxal-P (module M00124, complete in this genome)
1. D-Erythrose 4-phosphate <=> 4-Phospho-D-erythronate. D-Erythrose 4-phosphate + NAD+ + H2O <=> 4-Phospho-D-erythronate + NADH + H+ (R01825, EC 1.2.1.72). Catalysed by D-erythrose 4-phosphate dehydrogenase: epd (KSS96_26665).
2. 4-Phospho-D-erythronate <=> 2-Oxo-3-hydroxy-4-phosphobutanoate. 4-Phospho-D-erythronate + NAD+ <=> 2-Oxo-3-hydroxy-4-phosphobutanoate + NADH + H+ (R04210, EC 1.1.1.290). Catalysed by erythronate-4-phosphate dehydrogenase: pdxB (KSS96_08360).
3. 2-Oxo-3-hydroxy-4-phosphobutanoate <=> O-Phospho-4-hydroxy-L-threonine. O-Phospho-4-hydroxy-L-threonine + 2-Oxoglutarate <=> 2-Oxo-3-hydroxy-4-phosphobutanoate + L-Glutamate (R05085, EC 2.6.1.52). Catalysed by phosphoserine aminotransferase: serC (KSS96_08730).
4. O-Phospho-4-hydroxy-L-threonine => 2-Amino-3-oxo-4-phosphonooxybutyrate. O-Phospho-4-hydroxy-L-threonine + NAD+ <=> 2-Amino-3-oxo-4-phosphonooxybutyrate + NADH + H+ (R05681, EC 1.1.1.262). Catalysed by 4-hydroxythreonine-4-phosphate dehydrogenase: pdxA (KSS96_26080).
5. 2-Amino-3-oxo-4-phosphonooxybutyrate => 3-Amino-2-oxopropyl phosphate. 2-Amino-3-oxo-4-phosphonooxybutyrate <=> 3-Amino-2-oxopropyl phosphate + CO2 (R07406, EC 1.1.1.262). Catalysed by 4-hydroxythreonine-4-phosphate dehydrogenase: pdxA.
6. 3-Amino-2-oxopropyl phosphate => Pyridoxine phosphate. 3-Amino-2-oxopropyl phosphate + 1-Deoxy-D-xylulose 5-phosphate <=> Pyridoxine phosphate + Orthophosphate + 2 H2O (R05838, EC 2.6.99.2). Catalysed by pyridoxine 5-phosphate synthase: pdxJ (KSS96_06000).
7. Pyridoxine phosphate => Pyridoxal phosphate. Pyridoxine phosphate + Oxygen <=> Hydrogen peroxide + Pyridoxal phosphate (R00278, EC 1.4.3.5). Catalysed by pyridoxamine 5'-phosphate oxidase: pdxH (KSS96_07445), pdxH (KSS96_16540).

## Pyrimidine ribonucleotide biosynthesis, UMP => UDP/UTP,CDP/CTP (module M00052, complete in this genome)
1. UMP <=> UDP. ATP + UMP <=> ADP + UDP (R00158, EC 2.7.4.22). Catalysed by uridylate kinase: pyrH (KSS96_07170).
2. UDP <=> UTP. ATP + UDP <=> ADP + UTP (R00156, EC 2.7.4.6). Catalysed by nucleoside-diphosphate kinase: ndk (KSS96_23515).
3. UTP => CTP. ATP + UTP + Ammonia <=> ADP + Orthophosphate + CTP (R00571, EC 6.3.4.2). Catalysed by CTP synthase: KSS96_07250. Alternatively: ATP + UTP + L-Glutamine + H2O <=> ADP + Orthophosphate + CTP + L-Glutamate (R00573, EC 6.3.4.2). Catalysed by CTP synthase: KSS96_07250.
4. CTP <=> CDP. ATP + CDP <=> ADP + CTP (R00570, EC 2.7.4.6). Catalysed by nucleoside-diphosphate kinase: ndk.

## NAD biosynthesis, aspartate => quinolinate => NAD (module M00115, complete in this genome)
1. L-Aspartate => Iminoaspartate. L-Aspartate + Oxygen <=> Iminoaspartate + Hydrogen peroxide (R00481, EC 1.4.3.16). Catalysed by L-aspartate oxidase: nadB (KSS96_08020).
2. Iminoaspartate => Quinolinate. Quinolinate + 2 H2O + Orthophosphate <=> Iminoaspartate + Glycerone phosphate (R04292, EC 2.5.1.72). Catalysed by quinolinate synthase: nadA (KSS96_22700).
3. Quinolinate => Nicotinate D-ribonucleotide. Nicotinate D-ribonucleotide + Diphosphate + CO2 <=> Quinolinate + 5-Phospho-alpha-D-ribose 1-diphosphate (R03348, EC 2.4.2.19). Catalysed by nicotinate-nucleotide pyrophosphorylase (carboxylating): nadC (KSS96_04805).
4. Nicotinate D-ribonucleotide => Deamino-NAD+. ATP + Nicotinate D-ribonucleotide <=> Diphosphate + Deamino-NAD+ (R03005, EC 2.7.7.18). Catalysed by nicotinate-nucleotide adenylyltransferase: nadD (KSS96_25295).
5. Deamino-NAD+ => NAD+. ATP + Deamino-NAD+ + Ammonia <=> AMP + Diphosphate + NAD+ (R00189, EC 6.3.1.5). Catalysed by NAD+ synthase: nadE (KSS96_03675), nadE (KSS96_12840).

## Coenzyme A biosynthesis, pantothenate => CoA (module M00120, complete in this genome)
1. Pantothenate => D-4'-Phosphopantothenate. ATP + Pantothenate <=> ADP + D-4'-Phosphopantothenate (R03018, EC 2.7.1.33). Catalysed by type III pantothenate kinase: KSS96_25880.
2. D-4'-Phosphopantothenate => (R)-4'-Phosphopantothenoyl-L-cysteine. CTP + D-4'-Phosphopantothenate + L-Cysteine <=> CMP + Diphosphate + (R)-4'-Phosphopantothenoyl-L-cysteine (R04231, EC 6.3.2.5). Catalysed by phosphopantothenoylcysteine decarboxylase / phosphopantothenate---cysteine ligase: coaBC (KSS96_00110).
3. (R)-4'-Phosphopantothenoyl-L-cysteine => Pantetheine 4'-phosphate. (R)-4'-Phosphopantothenoyl-L-cysteine <=> Pantetheine 4'-phosphate + CO2 (R03269, EC 4.1.1.36). Catalysed by phosphopantothenoylcysteine decarboxylase / phosphopantothenate---cysteine ligase: coaBC.
4. Pantetheine 4'-phosphate => Dephospho-CoA. ATP + Pantetheine 4'-phosphate <=> Diphosphate + Dephospho-CoA (R03035, EC 2.7.7.3). Catalysed by pantetheine-phosphate adenylyltransferase: coaD (KSS96_27090).
5. Dephospho-CoA => CoA. ATP + Dephospho-CoA <=> ADP + CoA (R00130, EC 2.7.1.24). Catalysed by dephospho-CoA kinase: coaE (KSS96_04770).

## Biotin biosynthesis, pimeloyl-ACP/CoA => biotin (module M00123, complete in this genome)
1. Pimeloyl-[acyl-carrier protein] => 8-Amino-7-oxononanoate. Pimeloyl-[acyl-carrier protein] + L-Alanine <=> 8-Amino-7-oxononanoate + Acyl-carrier protein + CO2 (R10124, EC 2.3.1.47). Catalysed by 8-amino-7-oxononanoate synthase: bioF (KSS96_26275).
2. New starting compound: Pimeloyl-CoA => 8-Amino-7-oxononanoate. Pimeloyl-CoA + L-Alanine <=> 8-Amino-7-oxononanoate + CoA + CO2 (R03210, EC 2.3.1.47). Catalysed by 8-amino-7-oxononanoate synthase: bioF.
3. 8-Amino-7-oxononanoate => 7,8-Diaminononanoate. S-Adenosyl-L-methionine + 8-Amino-7-oxononanoate <=> S-Adenosyl-4-methylthio-2-oxobutanoate + 7,8-Diaminononanoate (R03231, EC 2.6.1.62). Catalysed by adenosylmethionine---8-amino-7-oxononanoate aminotransferase: KSS96_26765.
4. 7,8-Diaminononanoate => Dethiobiotin. ATP + 7,8-Diaminononanoate + CO2 <=> ADP + Orthophosphate + Dethiobiotin (R03182, EC 6.3.3.3). Catalysed by dethiobiotin synthetase: bioD (KSS96_26260).
5. Dethiobiotin => Biotin. Dethiobiotin + Sulfur donor + 2 S-Adenosyl-L-methionine + 2 e- + 2 H+ <=> Biotin + 2 L-Methionine + 2 5'-Deoxyadenosine (R01078, EC 2.8.1.6). Catalysed by biotin synthase: bioB (KSS96_26280).

## Molybdenum cofactor biosynthesis, GTP => molybdenum cofactor (module M00880, complete in this genome)
1. GTP => (8S)-3',8-Cyclo-7,8-dihydroguanosine 5'-triphosphate. GTP + S-Adenosyl-L-methionine + Reduced acceptor <=> (8S)-3',8-Cyclo-7,8-dihydroguanosine 5'-triphosphate + 5'-Deoxyadenosine + L-Methionine + Acceptor (R09394, EC 4.1.99.22). Catalysed by GTP 3',8-cyclase: moaA (KSS96_11030), moaA (KSS96_16725), KSS96_21730.
2. (8S)-3',8-Cyclo-7,8-dihydroguanosine 5'-triphosphate => Precursor Z. (8S)-3',8-Cyclo-7,8-dihydroguanosine 5'-triphosphate + H2O <=> Precursor Z + Diphosphate (R11372, EC 4.6.1.17). Catalysed by cyclic pyranopterin monophosphate synthase: moaC (KSS96_05715).
3. Precursor Z => Molybdopterin. Precursor Z + 2 Thiocarboxy-[sulfur-carrier protein] <=> Molybdopterin + 2 Sulfur-carrier protein (R09395, EC 2.8.1.12). Catalysed by molybdopterin synthase catalytic subunit: moaE (KSS96_05725).
4. Molybdopterin => Adenylated molybdopterin. ATP + Molybdopterin <=> Diphosphate + Adenylated molybdopterin (R09726, EC 2.7.7.75). Catalysed by molybdopterin adenylyltransferase: moaB (KSS96_09245), moaB (KSS96_16535).
5. Adenylated molybdopterin => Molybdoenzyme molybdenum cofactor. Adenylated molybdopterin + Molybdate <=> Molybdoenzyme molybdenum cofactor + AMP + H2O (R09735, EC 2.10.1.1). Catalysed by molybdopterin molybdotransferase: KSS96_09250, KSS96_16530.

## Adenine ribonucleotide biosynthesis, IMP => ADP,ATP (module M00049, complete in this genome)
1. IMP => N6-(1,2-Dicarboxyethyl)-AMP. GTP + IMP + L-Aspartate <=> GDP + Orthophosphate + N6-(1,2-Dicarboxyethyl)-AMP (R01135, EC 6.3.4.4). Catalysed by adenylosuccinate synthase: KSS96_03570.
2. N6-(1,2-Dicarboxyethyl)-AMP => AMP. N6-(1,2-Dicarboxyethyl)-AMP <=> Fumarate + AMP (R01083, EC 4.3.2.2). Catalysed by adenylosuccinate lyase: purB (KSS96_17780).
3. AMP => ADP. ATP + AMP <=> 2 ADP (R00127, EC 2.7.4.3). Catalysed by adenylate kinase: adk (KSS96_07010).
4. ADP => ATP. ATP + NDP <=> ADP + Nucleoside triphosphate (R00331, EC 2.7.4.6). Catalysed by nucleoside-diphosphate kinase: ndk.

## Lipoic acid biosynthesis, plants and bacteria, octanoyl-ACP => dihydrolipoyl-E2/H (module M00881, complete in this genome)
1. Octanoyl-[acp] => [Lipoyl-carrier protein E2]-N6-octanoyl-L-lysine. Octanoyl-[acp] + Lipoyl-carrier protein E2 <=> [Lipoyl-carrier protein E2]-N6-octanoyl-L-lysine + Acyl-carrier protein (R12427, EC 2.3.1.181). Catalysed by lipoyl(octanoyl) transferase: lipB (KSS96_25250).
